filtered-Reactions.tbl (DriesClose/Validation-PaRMMoSaHN): 2-methyl-branched fatty acid beta-oxidation
Organism: an organism or community that the file does not name
20 reactions and 2 genes.

reaction | equation | compartment | EC | gene rule | PMID
rxn00598_c0: Succinyl-CoA:acetyl-CoA C-acyltransferase | CoA + 3-Oxoadipyl-CoA => Acetyl-CoA + Succinyl-CoA | cytosol | 2.3.1.9, 2.3.1.16 | OCPOBL_18985 | -
rxn00676_c0: acetyl-CoA:propanoyl-CoA 2-C-acetyltransferase | Acetyl-CoA + Propionyl-CoA <=> CoA + 2-Methylacetoacetyl-CoA | cytosol | 2.3.1.9, 2.3.1.16 | OCPOBL_18985 | -
rxn00874_c0: butanoyl-CoA:acetyl-CoA C-butanoyltransferase | Acetyl-CoA + Butyryl-CoA <=> CoA + 3-Oxohexanoyl-CoA | cytosol | 2.3.1.9, 2.3.1.16 | OCPOBL_18985 | -
rxn02680_c0: Octanoyl-CoA:acetyl-CoA C-acyltransferase | Acetyl-CoA + Octanoyl-CoA <=> CoA + 3-Oxodecanoyl-CoA | cytosol | 2.3.1.9, 2.3.1.16 | OCPOBL_18985 | -
rxn02804_c0: myristoyl-CoA:acetylCoA C-myristoyltransferase | Acetyl-CoA + Myristoyl-CoA <=> CoA + 3-Oxopalmitoyl-CoA | cytosol | 2.3.1.9, 2.3.1.16 | OCPOBL_18985 | -
rxn03243_c0: Decanoyl-CoA:acetyl-CoA C-acyltransferase | Acetyl-CoA + Decanoyl-CoA <=> CoA + 3-Oxododecanoyl-CoA | cytosol | 2.3.1.9, 2.3.1.16 | OCPOBL_18985 | -
rxn03248_c0: Hexanoyl-CoA:acetyl-CoA C-acyltransferase | Acetyl-CoA + Hexanoyl-CoA <=> CoA + 3-Oxooctanoyl-CoA | cytosol | 2.3.1.9, 2.3.1.16 | OCPOBL_18985 | -
rxn03796_c0: rxn03796 | CoA + Benzoyl acetyl-CoA <=> H+ + Acetyl-CoA + Benzoyl-CoA | cytosol | 2.3.1.9, 2.3.1.16 | OCPOBL_18985 | -
rxn05831_c0: Acyl-CoA:acetyl-CoA C-acyltransferase | Acetyl-CoA + Acyl-CoA <=> CoA + 3-Oxoacyl-CoA | cytosol | 2.3.1.9, 2.3.1.16 | OCPOBL_18985 | -
rxn06510_c0: Lauroyl-CoA:acetyl-CoA C-acyltransferase | Acetyl-CoA + Lauroyl-CoA <=> CoA + 3-Oxotetradecanoyl-CoA | cytosol | 2.3.1.9, 2.3.1.16 | OCPOBL_18985 | -
rxn07681_c0: rxn07681 | Acetyl-CoA + OPC6-CoA <=> CoA + 3-Oxo-OPC8-CoA | cytosol | 2.3.1.9, 2.3.1.16 | OCPOBL_18985 | -
rxn07685_c0: rxn07685 | Acetyl-CoA + OPC4-CoA <=> CoA + 3-Oxo-OPC6-CoA | cytosol | 2.3.1.9, 2.3.1.16 | OCPOBL_18985 | -
rxn07689_c0: rxn07689 | Acetyl-CoA + (+)-7-Isojasmonic acid CoA <=> CoA + 3-Oxo-OPC4-CoA | cytosol | 2.3.1.9, 2.3.1.16 | OCPOBL_18985 | -
rxn07727_c0: rxn07727 | Acetyl-CoA + (4Z,7Z,10Z,13Z,16Z,19Z)-Docosahexaenoyl-CoA <=> CoA + (6Z,9Z,12Z,15Z,18Z,21Z)-3-Oxotetracosahexa-6,9,12,15,18,21-enoyl-CoA | cytosol | 2.3.1.9, 2.3.1.16 | OCPOBL_18985 | -
rxn07743_c0: rxn07743 | Acetyl-CoA + (4Z,7Z,10Z,13Z,16Z)-Docosapentaenoyl-CoA <=> CoA + (6Z,9Z,12Z,15Z,18Z)-3-Oxotetracosapenta-6,9,12,15,18-enoyl-CoA | cytosol | 2.3.1.9, 2.3.1.16 | OCPOBL_18985 | -
rxn07880_c0: 7-methyl-3-oxo-6-octenoyl-CoA:acetyl-CoA C-acyltransferase | CoA + 7-Methyl-3-oxo-6-octenoyl-CoA <=> Acetyl-CoA + 5-Methylhex-4-enoyl-CoA | cytosol | 2.3.1.9, 2.3.1.16 | OCPOBL_18985 | -
rxn07884_c0: 3-methylcrotonyl-CoA:acetyl-CoA C-acyltransferase | CoA + 5-Methyl-3-oxo-4-hexenoyl-CoA <=> H+ + Acetyl-CoA + Dimethylacryloyl-CoA | cytosol | 2.3.1.9, 2.3.1.16 | OCPOBL_18985 | -
rxn02267_c0: 2-methyl-branched-chain-acyl-CoA:NAD+ 2-oxidoreductase | H+ + NADH + Tiglyl-CoA => NAD + 2-Methylbutyryl-CoA | cytosol | 1.3.8.5, 1.3.1.52 | OCPOBL_18970 | -
rxn03288_c0: acetyl-CoA C-acyltransferase, putative / 3-ketoacyl-CoA thiolase, putative | CoA + 3alpha,7alpha-Dihydroxy-5beta-24-oxocholestanoyl-CoA => Propionyl-CoA + Chenodeoxyglycocholoyl-CoA | cytosol | 2.3.1.9, 2.3.1.16 | OCPOBL_18985 | -
rxn08767_c0: 3-ketoacyl-CoA thiolase | CoA + 3-Oxostearoyl-CoA => H+ + Acetyl-CoA + Palmitoyl-CoA | cytosol | 2.3.1.9, 2.3.1.16 | OCPOBL_18985 | -

Genes: OCPOBL_18985, OCPOBL_18970